Glutathione metabolism - Ureaplasma parvum serovar 3 SV3F4
KEGG pathway upr00480
Organism: Ureaplasma parvum serovar 3 SV3F4 (Prokaryotes > Bacteria > Mycoplasmatota > Ureaplasma)
The steps and any description are KEGG's general ones. This genome's genes are matched to them by orthology.
Only part of this genome's gene assignments is listed here.
Class: Metabolism > Metabolism of other amino acids

## Reactions
Cys-Gly => Glycine + L-Cysteine. Cys-Gly + H2O <=> L-Cysteine + Glycine (R00899, EC 3.4.11.1). Catalysed by leucyl aminopeptidase: UP3_c0229.
R-S-Cysteinylglycine => S-Substituted L-cysteine + Glycine. R-S-Cysteinylglycine + H2O <=> S-Substituted L-cysteine + Glycine (R04951, EC 3.4.11.1). Catalysed by leucyl aminopeptidase: UP3_c0229.
